# Nitrogen cycle - Vitis vinifera (wine grape)
KEGG pathway vvi01310
Organism: Vitis vinifera (wine grape) (Eukaryotes > Plants > Eudicots > Grape family)
The steps and any description are KEGG's general ones. This genome's genes are matched to them by orthology.
Class: Pathway map

This map is essentially the same as map00910 Nitrogen metabolism, but an emphasis here is how chemical compounds are transformed as a biogeochemical cycle and how different microorganisms are involved in specific transformation processes represented by KEGG module M numbers. They include: nitrogen fixation of converting atmospheric nitrogen to ammonia by diazotrophs, such as Rhizobium and Klebsiella, nitrification or oxidation of ammonia to nitrite and nitrate by denitrifying bacteria, such as Nitrosospira, denitrification or reduction of nitrate ultimately to molecular nitrogen by denitrifying bacteria, such as Pseudomonas, dissimilatory nitrate reduction from nitrate to ammonia by many bacteria including Enterobacteria, and annamox or anaerobic ammonium oxidation for conversion of nitrite and ammonium ion directly to molecular nitrogen by certain Planctomycetota. In the nitrogen cycle, eukaryotes are involved only in the energy-consuming assimilatory nitrate reduction. More details of organism groups responsible for each transformation step can be viewed from Taxonomy mapping.

Assimilatory nitrate reduction, nitrate => ammonia (module M00531, complete in this genome):
1. Nitrate => Nitrite. Nitrite + NAD+ + H2O <=> Nitrate + NADH + H+ (R00794, EC 1.7.1.1, 1.7.1.2). Catalysed by nitrate reductase (NAD(P)H): 100264320. Alternatively: Nitrite + NADP+ + H2O <=> Nitrate + NADPH + H+ (R00796, EC 1.7.1.2, 1.7.1.3). Catalysed by nitrate reductase (NAD(P)H): 100264320.
2. Nitrite => Ammonia. Ammonia + 2 H2O + 6 Oxidized ferredoxin <=> Nitrite + 6 Reduced ferredoxin + 6 H+ (R00790, EC 1.7.7.1). Catalysed by ferredoxin-nitrite reductase: 100253671.

Modules complete in this genome:
Assimilatory nitrate reduction, nitrate => ammonia (M00531)
